Pathway: Biosynthesis of cofactors - Shinella sp. HZN7 (part 2 of 2)
KEGG pathway shz01240
Organism: Shinella sp. HZN7 (Prokaryotes > Bacteria > Alphaproteobacteria > Shinella)
Projected from a reference pathway through KEGG orthologs, so not all of it need apply to this organism.

Riboflavin biosynthesis, plants and bacteria, GTP => riboflavin/FMN/FAD (module M00125, partly present)
4) 5-Amino-6-(5'-phospho-D-ribitylamino)uracil => 5-Amino-6-(1-D-ribitylamino)uracil. Reaction R07280. No gene is listed for this step.
5) New starting compound: D-Ribulose 5-phosphate => L-3,4-Dihydroxybutan-2-one 4-phosphate. D-Ribulose 5-phosphate <=> L-3,4-Dihydroxybutan-2-one 4-phosphate + Formate (R07281, EC 4.1.99.12). Catalysed by 3,4-dihydroxy 2-butanone 4-phosphate synthase / GTP cyclohydrolase II: shn_04175.
6) 5-Amino-6-(1-D-ribitylamino)uracil + L-3,4-Dihydroxybutan-2-one 4-phosphate => 6,7-Dimethyl-8-(D-ribityl)lumazine. 5-Amino-6-(1-D-ribitylamino)uracil + L-3,4-Dihydroxybutan-2-one 4-phosphate <=> 6,7-Dimethyl-8-(D-ribityl)lumazine + 2 H2O + Orthophosphate (R04457, EC 2.5.1.78). Catalysed by 6,7-dimethyl-8-ribityllumazine synthase: shn_06640, shn_12000.
7) 6,7-Dimethyl-8-(D-ribityl)lumazine => Riboflavin. 2 6,7-Dimethyl-8-(D-ribityl)lumazine <=> Riboflavin + 5-Amino-6-(1-D-ribitylamino)uracil (R00066, EC 2.5.1.9). Catalysed by riboflavin synthase: shn_06625.
8) Riboflavin => FMN. ATP + Riboflavin <=> ADP + FMN (R00549, EC 2.7.1.26). Catalysed by riboflavin kinase / FMN adenylyltransferase: shn_03640.
9) FMN => FAD. ATP + FMN <=> Diphosphate + FAD (R00161, EC 2.7.7.2). Catalysed by riboflavin kinase / FMN adenylyltransferase: shn_03640.

Pimeloyl-ACP biosynthesis, BioC-BioH pathway, malonyl-ACP => pimeloyl-ACP (module M00572, partly present)
1) Malonyl-[acyl-carrier protein] => Malonyl-[acp] methyl ester. Reaction R09543. No gene is listed for this step.
2) Malonyl-[acp] methyl ester => 3-Ketoglutaryl-[acp] methyl ester. Malonyl-[acp] methyl ester + Malonyl-[acyl-carrier protein] <=> 3-Ketoglutaryl-[acp] methyl ester + CO2 + Acyl-carrier protein (R10115, EC 2.3.1.179, 2.3.1.41). Catalysed by 3-oxoacyl-[acyl-carrier-protein] synthase I: shn_01305; 3-oxoacyl-[acyl-carrier-protein] synthase II: shn_06335, shn_10380, shn_10385.
3) 3-Ketoglutaryl-[acp] methyl ester => 3-Hydroxyglutaryl-[acp] methyl ester. 3-Ketoglutaryl-[acp] methyl ester + NADPH + H+ <=> 3-Hydroxyglutaryl-[acp] methyl ester + NADP+ (R10116, EC 1.1.1.100). Catalysed by 3-oxoacyl-[acyl-carrier protein] reductase: shn_03095, shn_05640, shn_06325, shn_19045, shn_24005, shn_26115, shn_26205, shn_27815, shn_27820, shn_31275, shn_32145, fabG (shn_33430).
4) 3-Hydroxyglutaryl-[acp] methyl ester => Enoylglutaryl-[acp] methyl ester. 3-Hydroxyglutaryl-[acp] methyl ester <=> Enoylglutaryl-[acp] methyl ester + H2O (R10117, EC 4.2.1.59). Catalysed by 3-hydroxyacyl-[acyl-carrier-protein] dehydratase: shn_09335, shn_10390.
5) Enoylglutaryl-[acp] methyl ester => Glutaryl-[acp] methyl ester. Enoylglutaryl-[acp] methyl ester + NADPH + H+ <=> Glutaryl-[acp] methyl ester + NADP+ (R10118, EC 1.3.1.10). Catalysed by enoyl-[acyl-carrier protein] reductase I: shn_01300, shn_04200, shn_17165, shn_20505, shn_22085.
6) Glutaryl-[acp] methyl ester => 3-Ketopimeloyl-[acp] methyl ester. Glutaryl-[acp] methyl ester + Malonyl-[acyl-carrier protein] <=> 3-Ketopimeloyl-[acp] methyl ester + CO2 + Acyl-carrier protein (R10119, EC 2.3.1.179, 2.3.1.41). Catalysed by 3-oxoacyl-[acyl-carrier-protein] synthase I: shn_01305; 3-oxoacyl-[acyl-carrier-protein] synthase II: shn_06335, shn_10380, shn_10385.
7) 3-Ketopimeloyl-[acp] methyl ester => 3-Hydroxypimeloyl-[acp] methyl ester. 3-Ketopimeloyl-[acp] methyl ester + NADPH + H+ <=> 3-Hydroxypimeloyl-[acp] methyl ester + NADP+ (R10120, EC 1.1.1.100). Catalysed by 3-oxoacyl-[acyl-carrier protein] reductase: shn_03095, shn_05640, shn_06325, shn_19045, shn_24005, shn_26115, shn_26205, shn_27815, shn_27820, shn_31275, shn_32145, fabG.
8) 3-Hydroxypimeloyl-[acp] methyl ester => Enoylpimeloyl-[acp] methyl ester. 3-Hydroxypimeloyl-[acp] methyl ester <=> Enoylpimeloyl-[acp] methyl ester + H2O (R10121, EC 4.2.1.59). Catalysed by 3-hydroxyacyl-[acyl-carrier-protein] dehydratase: shn_09335, shn_10390.
9) Enoylpimeloyl-[acp] methyl ester => Pimeloyl-[acyl-carrier protein] methyl ester. Enoylpimeloyl-[acp] methyl ester + NADPH + H+ <=> Pimeloyl-[acyl-carrier protein] methyl ester + NADP+ (R10122, EC 1.3.1.10). Catalysed by enoyl-[acyl-carrier protein] reductase I: shn_01300, shn_04200, shn_17165, shn_20505, shn_22085.
10) Pimeloyl-[acyl-carrier protein] methyl ester => Pimeloyl-[acyl-carrier protein]. Reaction R09725. No gene is listed for this step.

Ubiquinone biosynthesis, O2-independent, prokaryotes, chorismate (+ polyprenyl-PP) => ubiquinol (module M00989, partly present)
1) Chorismate <=> 4-Hydroxybenzoate. Reaction R01302. No gene is listed for this step.
2) 4-Hydroxybenzoate + all-trans-Polyprenyl diphosphate => 4-Hydroxy-3-polyprenylbenzoate. all-trans-Polyprenyl diphosphate + 4-Hydroxybenzoate <=> 4-Hydroxy-3-polyprenylbenzoate + Diphosphate (R05000, EC 2.5.1.39). Catalysed by 4-hydroxybenzoate polyprenyltransferase: shn_03985.
3) 4-Hydroxy-3-polyprenylbenzoate => 2-Polyprenylphenol. 2-Polyprenylphenol + CO2 <=> 4-Hydroxy-3-polyprenylbenzoate (R04985, EC 4.1.1.98). Catalysed by 4-hydroxy-3-polyprenylbenzoate decarboxylase: shn_16605; flavin prenyltransferase: shn_16610.
4) 2-Polyprenylphenol => 2-Polyprenyl-6-hydroxyphenol. 2-Polyprenylphenol + Prephenate + Acceptor <=> 2-Polyprenyl-6-hydroxyphenol + Phenylpyruvate + CO2 + Reduced acceptor (R13439, EC 1.97.1.15). Catalysed by 2-(all-trans-polyprenyl)phenol 6-hydroxylase (prephenate) UbiU: shn_16595; 2-(all-trans-polyprenyl)phenol 6-hydroxylase (prephenate) UbiV: shn_16590.
5) 2-Polyprenyl-6-hydroxyphenol => 2-Polyprenyl-6-methoxyphenol. 2-Polyprenyl-6-hydroxyphenol + S-Adenosyl-L-methionine <=> 2-Polyprenyl-6-methoxyphenol + S-Adenosyl-L-homocysteine (R08769, EC 2.1.1.222). Catalysed by 2-polyprenyl-6-hydroxyphenyl methylase / 3-demethylubiquinone-9 3-methyltransferase: shn_18495.
6) 2-Polyprenyl-6-methoxyphenol => 2-Methoxy-6-all-trans-polyprenyl-1,4-benzoquinol. 2-Polyprenyl-6-methoxyphenol + Prephenate + Acceptor <=> 2-Methoxy-6-all-trans-polyprenyl-1,4-benzoquinol + Phenylpyruvate + CO2 + Reduced acceptor (R13440, EC 1.97.1.15). Catalysed by 2-(all-trans-polyprenyl)phenol 6-hydroxylase (prephenate) UbiU: shn_16595; 2-(all-trans-polyprenyl)phenol 6-hydroxylase (prephenate) UbiV: shn_16590.
7) 2-Methoxy-6-all-trans-polyprenyl-1,4-benzoquinol => 5-Methoxy-2-methyl-3-(all-trans-polyprenyl)benzene-1,4-diol. S-Adenosyl-L-methionine + 2-Methoxy-6-all-trans-polyprenyl-1,4-benzoquinol <=> S-Adenosyl-L-homocysteine + 5-Methoxy-2-methyl-3-(all-trans-polyprenyl)benzene-1,4-diol (R09737, EC 2.1.1.201). Catalysed by demethylmenaquinone methyltransferase / 2-methoxy-6-polyprenyl-1,4-benzoquinol methylase: shn_22385.
8) 5-Methoxy-2-methyl-3-(all-trans-polyprenyl)benzene-1,4-diol => 3-Demethylubiquinol. 5-Methoxy-2-methyl-3-(all-trans-polyprenyl)benzene-1,4-diol + Prephenate + Acceptor <=> 3-Demethylubiquinol + Phenylpyruvate + CO2 + Reduced acceptor (R13441, EC 1.97.1.15). Catalysed by 2-(all-trans-polyprenyl)phenol 6-hydroxylase (prephenate) UbiU: shn_16595; 2-(all-trans-polyprenyl)phenol 6-hydroxylase (prephenate) UbiV: shn_16590.
9) 3-Demethylubiquinol => Ubiquinol. S-Adenosyl-L-methionine + 3-Demethylubiquinol <=> S-Adenosyl-L-homocysteine + Ubiquinol (R12657, EC 2.1.1.64). Catalysed by 2-polyprenyl-6-hydroxyphenyl methylase / 3-demethylubiquinone-9 3-methyltransferase: shn_18495.

De novo pyrimidine biosynthesis, glutamine (+ PRPP) => UMP (module M00051, partly present)
1) L-Glutamine => Carbamoyl phosphate. 2 ATP + L-Glutamine + HCO3- + H2O <=> 2 ADP + Orthophosphate + L-Glutamate + Carbamoyl phosphate (R00575, EC 6.3.5.5). Catalysed by carbamoyl-phosphate synthase large subunit: shn_12620; carbamoyl-phosphate synthase small subunit: shn_12545.
2) Carbamoyl phosphate => N-Carbamoyl-L-aspartate. Carbamoyl phosphate + L-Aspartate <=> Orthophosphate + N-Carbamoyl-L-aspartate (R01397, EC 2.1.3.2). Catalysed by aspartate carbamoyltransferase catalytic subunit: shn_07215.
3) N-Carbamoyl-L-aspartate => (S)-Dihydroorotate. (S)-Dihydroorotate + H2O <=> N-Carbamoyl-L-aspartate (R01993, EC 3.5.2.3). Catalysed by dihydroorotase: shn_07210, shn_21415.
4) (S)-Dihydroorotate => Orotate. (S)-Dihydroorotate + Quinone <=> Orotate + Hydroquinone (R01868, EC 1.3.5.2). Catalysed by dihydroorotate dehydrogenase: shn_00775.
5) Orotate + 5-Phospho-alpha-D-ribose 1-diphosphate => Orotidine 5'-phosphate. Orotidine 5'-phosphate + Diphosphate <=> Orotate + 5-Phospho-alpha-D-ribose 1-diphosphate (R01870, EC 2.4.2.10). Catalysed by orotate phosphoribosyltransferase: shn_00410.
6) Orotidine 5'-phosphate => UMP. Orotidine 5'-phosphate <=> UMP + CO2 (R00965, EC 4.1.1.23). Catalysed by orotidine-5'-phosphate decarboxylase: shn_22220.

Pyridoxal phosphate biosynthesis, erythrose-4P => pyridoxal-P (module M00124, partly present)
1) D-Erythrose 4-phosphate <=> 4-Phospho-D-erythronate. Reaction R01825. No gene is listed for this step.
2) 4-Phospho-D-erythronate <=> 2-Oxo-3-hydroxy-4-phosphobutanoate. Reaction R04210. No gene is listed for this step.
3) 2-Oxo-3-hydroxy-4-phosphobutanoate <=> O-Phospho-4-hydroxy-L-threonine. O-Phospho-4-hydroxy-L-threonine + 2-Oxoglutarate <=> 2-Oxo-3-hydroxy-4-phosphobutanoate + L-Glutamate (R05085, EC 2.6.1.52). Catalysed by phosphoserine aminotransferase: shn_14965.
4) O-Phospho-4-hydroxy-L-threonine => 2-Amino-3-oxo-4-phosphonooxybutyrate. O-Phospho-4-hydroxy-L-threonine + NAD+ <=> 2-Amino-3-oxo-4-phosphonooxybutyrate + NADH + H+ (R05681, EC 1.1.1.262). Catalysed by 4-hydroxythreonine-4-phosphate dehydrogenase: shn_06360, shn_28220.
5) 2-Amino-3-oxo-4-phosphonooxybutyrate => 3-Amino-2-oxopropyl phosphate. 2-Amino-3-oxo-4-phosphonooxybutyrate <=> 3-Amino-2-oxopropyl phosphate + CO2 (R07406, EC 1.1.1.262). Catalysed by 4-hydroxythreonine-4-phosphate dehydrogenase: shn_06360, shn_28220.
6) 3-Amino-2-oxopropyl phosphate => Pyridoxine phosphate. 3-Amino-2-oxopropyl phosphate + 1-Deoxy-D-xylulose 5-phosphate <=> Pyridoxine phosphate + Orthophosphate + 2 H2O (R05838, EC 2.6.99.2). Catalysed by pyridoxine 5-phosphate synthase: shn_10990.
7) Pyridoxine phosphate => Pyridoxal phosphate. Pyridoxine phosphate + Oxygen <=> Hydrogen peroxide + Pyridoxal phosphate (R00278, EC 1.4.3.5). Catalysed by pyridoxamine 5'-phosphate oxidase: shn_04215.

Thiamine biosynthesis, prokaryotes, AIR (+ DXP/glycine) => TMP/TPP (module M00895, partly present)
1) Sulfur-carrier protein => Adenylyl-[sulfur-carrier protein]. Reaction R07459. No gene is listed for this step.
2) Adenylyl-[sulfur-carrier protein] => Thiocarboxy-[sulfur-carrier protein]. Reaction R07461. No gene is listed for this step.
3) New starting compound: Glycine => Iminoglycine. Glycine + Oxygen <=> Iminoglycine + Hydrogen peroxide (R07463, EC 1.4.3.19). Catalysed by glycine oxidase: shn_13410, shn_16235.
4) 1-Deoxy-D-xylulose 5-phosphate + Iminoglycine + Thiocarboxy-[sulfur-carrier protein] => 2-[(2R,5Z)-2-Carboxy-4-methylthiazol-5(2H)-ylidene]ethyl phosphate. 1-Deoxy-D-xylulose 5-phosphate + Iminoglycine + Thiocarboxy-[sulfur-carrier protein] <=> 2-[(2R,5Z)-2-Carboxy-4-methylthiazol-5(2H)-ylidene]ethyl phosphate + Sulfur-carrier protein + 2 H2O (R10247, EC 2.8.1.10). Catalysed by thiazole synthase: shn_16245.
5) 2-[(2R,5Z)-2-Carboxy-4-methylthiazol-5(2H)-ylidene]ethyl phosphate => 2-(2-Carboxy-4-methylthiazol-5-yl)ethyl phosphate. Reaction R09977. No gene is listed for this step.
6) New starting compound: Aminoimidazole ribotide => 4-Amino-2-methyl-5-(phosphooxymethyl)pyrimidine. Aminoimidazole ribotide + S-Adenosyl-L-methionine <=> 4-Amino-2-methyl-5-(phosphooxymethyl)pyrimidine + 5'-Deoxyadenosine + L-Methionine + Formate + CO (R03472, EC 4.1.99.17). Catalysed by phosphomethylpyrimidine synthase: shn_16230.
7) 4-Amino-2-methyl-5-(phosphooxymethyl)pyrimidine => 4-Amino-5-hydroxymethyl-2-methylpyrimidine diphosphate. ATP + 4-Amino-2-methyl-5-(phosphooxymethyl)pyrimidine <=> ADP + 4-Amino-5-hydroxymethyl-2-methylpyrimidine diphosphate (R04509, EC 2.7.4.7). Catalysed by hydroxymethylpyrimidine/phosphomethylpyrimidine kinase: shn_22330.
8) 4-Amino-5-hydroxymethyl-2-methylpyrimidine diphosphate + 2-(2-Carboxy-4-methylthiazol-5-yl)ethyl phosphate => Thiamin monophosphate. 4-Amino-5-hydroxymethyl-2-methylpyrimidine diphosphate + 2-(2-Carboxy-4-methylthiazol-5-yl)ethyl phosphate <=> Thiamin monophosphate + Diphosphate + CO2 (R10712, EC 2.5.1.3). Catalysed by thiamine-phosphate pyrophosphorylase: shn_16250.
9) Thiamin monophosphate => Thiamin diphosphate. Reaction R00617. No gene is listed for this step.

Pantothenate biosynthesis, valine/L-aspartate => pantothenate (module M00119, partly present)
1) L-Valine <=> 3-Methyl-2-oxobutanoic acid. L-Valine + 2-Oxoglutarate <=> 3-Methyl-2-oxobutanoic acid + L-Glutamate (R01214, EC 2.6.1.42). Catalysed by branched-chain amino acid aminotransferase: shn_12455, shn_12755.
2) 3-Methyl-2-oxobutanoic acid => 2-Dehydropantoate. 5,10-Methylenetetrahydrofolate + 3-Methyl-2-oxobutanoic acid + H2O <=> Tetrahydrofolate + 2-Dehydropantoate (R01226, EC 2.1.2.11). Catalysed by 3-methyl-2-oxobutanoate hydroxymethyltransferase: shn_11380, shn_13515.
3) 2-Dehydropantoate => (R)-Pantoate. (R)-Pantoate + NADP+ <=> 2-Dehydropantoate + NADPH + H+ (R02472, EC 1.1.1.169). Catalysed by 2-dehydropantoate 2-reductase: shn_25860.
4) New starting compound: L-Aspartate => beta-Alanine. Reaction R00489. No gene is listed for this step.
5) (R)-Pantoate + beta-Alanine => Pantothenate. ATP + (R)-Pantoate + beta-Alanine <=> AMP + Diphosphate + Pantothenate (R02473, EC 6.3.2.1). Catalysed by pantoate--beta-alanine ligase: shn_11385.

Further reactions
* Demethylmenaquinol => Menaquinol. Demethylmenaquinol + S-Adenosyl-L-methionine <=> Menaquinol + S-Adenosyl-L-homocysteine (R09736, EC 2.1.1.163). Catalysed by demethylmenaquinone methyltransferase / 2-methoxy-6-polyprenyl-1,4-benzoquinol methylase: shn_22385.
* 2-Polyprenyl-6-methoxyphenol => 2-Methoxy-6-all-trans-polyprenyl-1,4-benzoquinol. 2-Polyprenyl-6-methoxyphenol + Oxygen <=> 2-Methoxy-6-all-trans-polyprenyl-1,4-benzoquinol + H2O (R12658, EC 1.14.13.-). Catalysed by 2-octaprenyl-6-methoxyphenol hydroxylase: shn_09550, shn_18900.
* Coproporphyrin III => Fe-coproporphyrin III. Fe-coproporphyrin III + 2 H+ <=> Coproporphyrin III + Fe2+ (R11329, EC 4.99.1.9). Catalysed by protoporphyrin/coproporphyrin ferrochelatase: shn_15305.
* L-Formylkynurenine => L-Kynurenine. L-Formylkynurenine + H2O <=> Formate + L-Kynurenine (R01959, EC 3.5.1.9). Catalysed by arylformamidase: shn_16205.
* Glycine => 5-Aminolevulinate. Succinyl-CoA + Glycine <=> 5-Aminolevulinate + CoA + CO2 (R00830, EC 2.3.1.37). Catalysed by 5-aminolevulinate synthase: shn_19130.
* Sirohydrochlorin => Siroheme. Siroheme + 2 H+ <=> Fe2+ + Sirohydrochlorin (R02864, EC 4.99.1.4). Catalysed by uroporphyrin-III C-methyltransferase / precorrin-2 dehydrogenase / sirohydrochlorin ferrochelatase: shn_09645.
* D-Glucose 1-phosphate => UDP-glucose. UTP + D-Glucose 1-phosphate <=> Diphosphate + UDP-glucose (R00289, EC 2.7.7.9). Catalysed by UTP--glucose-1-phosphate uridylyltransferase: shn_15340, shn_26705.
* UDP-glucose => UDP-glucuronate. UDP-glucose + H2O + 2 NAD+ <=> UDP-glucuronate + 2 NADH + 2 H+ (R00286, EC 1.1.1.22). Catalysed by UDPglucose 6-dehydrogenase: shn_26295.
* L-Gulonate => L-Gulono-1,4-lactone. L-Gulono-1,4-lactone + H2O <=> L-Gulonate (R02933, EC 3.1.1.17). Catalysed by gluconolactonase: shn_26155, shn_32750.
* Thiamin monophosphate => Thiamine. Thiamin monophosphate + H2O <=> Thiamine + Orthophosphate (R02135, EC 3.1.3.1). Catalysed by alkaline phosphatase: shn_28265.
* Thiamine => Thiamin diphosphate. ATP + Thiamine <=> AMP + Thiamin diphosphate (R00619, EC 2.7.6.2). Catalysed by thiamine pyrophosphokinase: shn_18970.
* (2R)-3-Sulfolactate => 3-Sulfopyruvate. (2R)-3-Sulfolactate + NAD+ <=> 3-Sulfopyruvate + NADH + H+ (R07136, EC 1.1.1.337). Catalysed by L-2-hydroxycarboxylate dehydrogenase (NAD+): shn_26825.
* 3-Aminopropanal => beta-Alanine. 3-Aminopropanal + NAD+ + H2O <=> beta-Alanine + NADH + H+ (R00904, EC 1.2.1.3). Catalysed by aldehyde dehydrogenase (NAD+): shn_17265.
* Chorismate => 4-Amino-4-deoxychorismate. Chorismate + L-Glutamine <=> 4-Amino-4-deoxychorismate + L-Glutamate (R01716, EC 2.6.1.85). Catalysed by para-aminobenzoate synthetase component I: shn_15275.
* 4-Amino-4-deoxychorismate => 4-Aminobenzoate. 4-Amino-4-deoxychorismate <=> 4-Aminobenzoate + Pyruvate (R05553, EC 4.1.3.38). Catalysed by 4-amino-4-deoxychorismate lyase: shn_15280.
* Phylloquinone => Phylloquinol. Phylloquinone + NADH + H+ <=> Phylloquinol + NAD+ (R03816, EC 1.6.5.2). Catalysed by NAD(P)H dehydrogenase (quinone): shn_21580; NAD(P)H dehydrogenase (quinone): shn_02485, shn_07705; NAD(P)H dehydrogenase (quinone): shn_10985.
* Heme => Heme O. Heme + H2O + trans,trans-Farnesyl diphosphate <=> Heme O + Diphosphate (R07411, EC 2.5.1.141). Catalysed by heme o synthase: shn_04250.
* Heme O => Heme A. Heme O + H2O + 2 Acceptor <=> Heme A + 2 Reduced acceptor (R07412, EC 1.17.99.9). Catalysed by heme a synthase: shn_06755.
* GTP => 7,8-Dihydroneopterin 3'-triphosphate. GTP + H2O <=> 7,8-Dihydroneopterin 3'-triphosphate + Formate (R00424, EC 3.5.4.16). Catalysed by GTP cyclohydrolase IA: shn_08385.
* 4-Methyl-5-(2-phosphooxyethyl)thiazole + 4-Amino-5-hydroxymethyl-2-methylpyrimidine diphosphate => Thiamin monophosphate. 4-Amino-5-hydroxymethyl-2-methylpyrimidine diphosphate + 4-Methyl-5-(2-phosphooxyethyl)thiazole <=> Diphosphate + Thiamin monophosphate (R03223, EC 2.5.1.3). Catalysed by thiamine-phosphate pyrophosphorylase: shn_16250.
* Menaquinone => Menaquinol. Menaquinone + H+ + NADH <=> Menaquinol + NAD+ (R02964, EC 1.6.5.2). Catalysed by NAD(P)H dehydrogenase (quinone): shn_21580; NAD(P)H dehydrogenase (quinone): shn_02485, shn_07705; NAD(P)H dehydrogenase (quinone): shn_10985.
* NAD+ => NADP+. ATP + NAD+ <=> ADP + NADP+ (R00104, EC 2.7.1.23). Catalysed by NAD+ kinase: shn_07365.
* Dihydrofolate <=> Folate. Dihydrofolate + NAD+ <=> Folate + NADH + H+ (R02235, EC 1.5.1.3). Catalysed by dihydrofolate reductase: shn_11090.
* Folate => Tetrahydrofolate. Tetrahydrofolate + 2 NAD+ <=> Folate + 2 NADH + 2 H+ (R00937, EC 1.5.1.3). Catalysed by dihydrofolate reductase: shn_11090.
* Tetrahydrofolate <=> THF-L-glutamate. ATP + Tetrahydrofolate + L-Glutamate <=> ADP + Orthophosphate + THF-L-glutamate (R00942, EC 6.3.2.17). Catalysed by dihydrofolate synthase / folylpolyglutamate synthase: shn_20095.
* Folate => Tetrahydrofolate. Tetrahydrofolate + 2 NADP+ <=> Folate + 2 NADPH + 2 H+ (R00940, EC 1.5.1.3). Catalysed by dihydrofolate reductase: shn_11090.
* Dihydrofolate <=> Folate. Dihydrofolate + NADP+ <=> Folate + NADPH + H+ (R02236, EC 1.5.1.3). Catalysed by dihydrofolate reductase: shn_11090.
* UDP-glucuronate <=> UDP-D-galacturonate (R01385, EC 5.1.3.6). Catalysed by UDP-glucuronate 4-epimerase: shn_26290.
* 4-Amino-5-hydroxymethyl-2-methylpyrimidine => 4-Amino-2-methyl-5-(phosphooxymethyl)pyrimidine. ATP + 4-Amino-5-hydroxymethyl-2-methylpyrimidine <=> ADP + 4-Amino-2-methyl-5-(phosphooxymethyl)pyrimidine (R03471, EC 2.7.1.49). Catalysed by hydroxymethylpyrimidine/phosphomethylpyrimidine kinase: shn_22330.
* Enzyme N6-(dihydrolipoyl)lysine <=> Enzyme N6-(lipoyl)lysine. Enzyme N6-(dihydrolipoyl)lysine + NAD+ <=> Enzyme N6-(lipoyl)lysine + NADH + H+ (R07618, EC 1.8.1.4). Catalysed by dihydrolipoyl dehydrogenase: shn_09735, shn_18595, shn_22410, shn_32685.
* Pyridoxal <=> Pyridoxal phosphate. ATP + Pyridoxal <=> ADP + Pyridoxal phosphate (R00174, EC 2.7.1.35). Catalysed by pyridoxine kinase: shn_19830.
* L-Methionine => S-Adenosyl-L-methionine. Orthophosphate + Diphosphate + S-Adenosyl-L-methionine <=> ATP + L-Methionine + H2O (R00177, EC 2.5.1.6). Catalysed by S-adenosylmethionine synthetase: shn_00215.
* Nicotinate => Nicotinate D-ribonucleotide. Nicotinate D-ribonucleotide + Diphosphate + ADP + Orthophosphate <=> Nicotinate + 5-Phospho-alpha-D-ribose 1-diphosphate + ATP + H2O + H+ (R01724, EC 6.3.4.21). Catalysed by nicotinate phosphoribosyltransferase: shn_25020.
* Cob(I)alamin => Cobamide coenzyme. ATP + Cob(I)alamin <=> Triphosphate + Cobamide coenzyme (R01492, EC 2.5.1.17). Catalysed by cob(I)alamin adenosyltransferase: shn_17815; cob(I)alamin adenosyltransferase: shn_10445.
* Pyridoxine <=> Pyridoxine phosphate. ATP + Pyridoxine <=> ADP + Pyridoxine phosphate (R01909, EC 2.7.1.35). Catalysed by pyridoxine kinase: shn_19830.
* 3-(4-Hydroxyphenyl)pyruvate => Homogentisate. 3-(4-Hydroxyphenyl)pyruvate + Oxygen <=> Homogentisate + CO2 (R02521, EC 1.13.11.27). Catalysed by 4-hydroxyphenylpyruvate dioxygenase: shn_12745.
* L-Cysteine => [Enzyme]-S-sulfanylcysteine. [Enzyme]-cysteine + L-Cysteine <=> [Enzyme]-S-sulfanylcysteine + L-Alanine (R07460, EC 2.8.1.7). Catalysed by cysteine desulfurase: shn_09110.
* Reduced FMN => Dimethylbenzimidazole. Reduced FMN + Oxygen <=> Dimethylbenzimidazole + D-Erythrose 4-phosphate + H2O (R09083, EC 1.13.11.79). Catalysed by 5,6-dimethylbenzimidazole synthase: shn_09920.
* 7,8-Dihydrobiopterin => Tetrahydrobiopterin. Tetrahydrobiopterin + NADP+ <=> 7,8-Dihydrobiopterin + NADPH + H+ (R11765, EC 1.5.1.3). Catalysed by dihydrofolate reductase: shn_11090.
* THF-polyglutamate <=> THF-polyglutamate. ATP + THF-polyglutamate(n) + L-Glutamate <=> ADP + Orthophosphate + THF-polyglutamate(n+1) (R04241, EC 6.3.2.17). Catalysed by dihydrofolate synthase / folylpolyglutamate synthase: shn_20095.

Other genes on the map
* shn_16600: hypothetical protein [K24843]

Modules complete in this genome
* Tetrahydrofolate biosynthesis, GTP => THF (M00126)
* Adenine ribonucleotide biosynthesis, IMP => ADP,ATP (M00049)
* Pyrimidine ribonucleotide biosynthesis, UMP => UDP/UTP,CDP/CTP (M00052)
* C1-unit interconversion, prokaryotes (M00140)
* NAD biosynthesis, aspartate => quinolinate => NAD (M00115)
* Glutathione biosynthesis, glutamate => glutathione (M00118)
* Coenzyme A biosynthesis, pantothenate => CoA (M00120)
* Lipoic acid biosynthesis, plants and bacteria, octanoyl-ACP => dihydrolipoyl-E2/H (M00881)
* Molybdenum cofactor biosynthesis, GTP => molybdenum cofactor (M00880)
